One subsystem of MAG4 (Sahak212/metabolic_models), a genome-scale metabolic model of an organism or community that the file does not name: 5 reactions and 5 genes.

1. (R)-Lactate:ferricytochrome-c 2-oxidoreductase, EC 1.1.2.4
   2 Cytochrome c3+ + D-Lactate → 2 H+ + Pyruvate + 2 Cytochrome c2+  (cytosol)
   Genes: contig_3_184408_185781 or contig_3_137493_138878

2. 1,2-Ethanediol:NAD+ oxidoreductase, EC 1.1.1.77
   NAD + 1,2-Ethanediol ⇌ H+ + NADH + Glycolaldehyde  (cytosol)
   Genes: contig_2_268460_271009 or contig_3_37497_36343 or contig_4_1163047_1161917

3. Propane-1,2-diol:NAD+ oxidoreductase, EC 1.1.1.77
   NAD + 1,2-Propanediol ⇌ H+ + NADH + L-Lactaldehyde  (cytosol)
   Genes: contig_2_268460_271009 or contig_3_37497_36343 or contig_4_1163047_1161917

4. (S)-Propane-1,2-diol:NAD+ oxidoreductase, EC 1.1.1.77
   NAD + (2S)-propane-1,2-diol ⇌ H+ + NADH + L-Lactaldehyde  (cytosol)
   Genes: contig_2_268460_271009 or contig_3_37497_36343 or contig_4_1163047_1161917

5. (R)-Propane-1,2-diol:NAD+ oxidoreductase, EC 1.1.1.77
   NAD + (R)-1,2-Propanediol ⇌ H+ + NADH + D-Lactaldehyde  (cytosol)
   Genes: contig_2_268460_271009 or contig_3_37497_36343 or contig_4_1163047_1161917

Genes: contig_3_184408_185781, contig_3_137493_138878, contig_2_268460_271009, contig_3_37497_36343, contig_4_1163047_1161917

Subsystem: methylglyoxal degradation VI